Anaplerotic Reactions in an organism or community that the file does not name
Subsystem of ModelinRefCondition_g1p (SystemsBioinformatics/cbmpy), a genome-scale metabolic model of an organism or community that the file does not name. It holds 3 reactions.
The model file names no subsystems; reactions are grouped by the subsystem or pathway that their identifiers have in BiGG, VMH, KEGG or MetaCyc, so a group may be only a fragment of its pathway.

reaction | equation | compartment | EC | gene rule | PMID
phosphoenolpyruvate carboxylase | CO2 + H2O + Phosphoenolpyruvate => H+ + Phosphate + Oxaloacetate | cytosol | 4.1.1.31 | - | -
inorganic diphosphatase | H2O + Diphosphate => H+ + 2 Phosphate | cytosol | 3.6.1.1 | - | -
malic enzyme (NAD) | Nicotinamide adenine dinucleotide phosphate + L-Malate => CO2 + Nicotinamide adenine dinucleotide phosphate - reduced + Pyruvate | cytosol | 1.1.1.38, 1.1.1.39 | - | -